Path2Models BMID000000140904: Lysine biosynthesis
Organism: Rickettsia rickettsii str. Brazil
11 reactions and 10 genes.
The model assigns no subsystems; reactions are grouped by the KEGG pathway of their KEGG reaction, so a group may be only a fragment of its pathway. Arrows are two-way because the pipeline did not curate directions.

- ATP + L-aspartate(1-) ⇌ 4-phosphonato-L-aspartic acid(2-) + ADP in the intracellular. ATP:L-aspartate 4-phosphotransferase (EC 2.7.2.4), encoded by RPN_00595.
- H(+) + 4-phosphonato-L-aspartic acid(2-) + NADPH ⇌ L-aspartate 4-semialdehyde + NADP(+) + phosphate in the intracellular. L-Aspartate-4-semialdehyde:NADP+ oxidoreductase (phosphorylating) (EC 1.2.1.11), encoded by RPN_04490.
- pyruvate + L-aspartate 4-semialdehyde ⇌ H(+) + H2O + (4S)-4-hydroxy-2,3,4,5-tetrahydro-(2S)-dipicolinate in the intracellular. L-aspartate-4-semialdehyde hydro-lyase [adding pyruvate and cyclizing; (2S,4S)-4-hydroxy-2,3,4,5-tetrahydrodipicolinate-forming] (EC 4.3.3.-, 4.3.3.7), encoded by RPN_03575.
- H(+) + NADPH + (S)-2,3-dihydrodipicolinate ⇌ (S)-2,3,4,5-tetrahydrodipicolinate(2-) + NADP(+) in the intracellular. 2,3,4,5-Tetrahydrodipicolinate:NADP+ oxidoreductase (EC 1.3.1.26), encoded by RPN_05825.
- H(+) + NADH(2-) + (S)-2,3-dihydrodipicolinate ⇌ (S)-2,3,4,5-tetrahydrodipicolinate(2-) + NAD(+) in the intracellular. 2,3,4,5-Tetrahydrodipicolinate:NAD+ oxidoreductase (EC 1.3.1.26), encoded by RPN_05825.
- H2O + (S)-2,3,4,5-tetrahydrodipicolinate(2-) + succinyl-CoA(5-) ⇌ CoA + L-2-succinylamino-6-oxoheptanedioate(3-) in the intracellular. Succinyl-CoA:2,3,4,5-tetrahydropyridine-2,6-dicarboxylate N-succinyltransferase (EC 2.3.1.117), encoded by RPN_05520.
- H(+) + UDP-N-acetylmuramoyl-L-alanyl-D-glutamyl-6-carboxy-L-lysyl-D-alanyl-D-alanine + ADP + phosphate ⇌ UDP-N-acetylmuramoyl-L-alanyl-D-gamma-glutamyl-meso-2,6-diaminoheptanedioate(4-) + ATP + D-alanyl-D-alanine in the intracellular. UDP-N-acetylmuramoyl-L-alanyl-D-glutamyl-meso-2,6-diaminoheptanedioate:D-alanyl-D-alanine ligase(ADP-forming) (EC 6.3.2.10, 6.3.2.15), encoded by RPN_01965.
- H(+) + UDP-N-acetylmuramoyl-L-alanyl-D-gamma-glutamyl-meso-2,6-diaminoheptanedioate(4-) + ADP + phosphate ⇌ ATP + meso-2,6-diaminopimelic acid dizwitterion + UDP-N-acetylmuramoyl-L-alanyl-D-glutamate(4-) in the intracellular. UDP-N-acetylmuramoyl-L-alanyl-D-glutamate:(L)-meso-2,6-diaminoheptanedioate gamma-ligase (ADP-forming) (EC 6.3.2.13), encoded by RPN_01960.
- (2S,6S)-2,6-diaminopimelic acid dizwitterion ⇌ meso-2,6-diaminopimelic acid dizwitterion in the intracellular. LL-2,6-Diaminoheptanedioate 2-epimerase (EC 5.1.1.7), encoded by RPN_03660.
- succinate(2-) + (2S,6S)-2,6-diaminopimelic acid dizwitterion ⇌ N-(3-carboxylatopropionyl)-LL-2,6-diaminopimelate(2-) + H2O in the intracellular. N-Succinyl-LL-2,6-diaminoheptanedioate amidohydrolase (EC 3.5.1.18), encoded by RPN_07010.
- H2O + but-1-ene-1,2,4-tricarboxylate ⇌ (2R)-homocitrate in the intracellular. 2-Hydroxybutane-1,2,4-tricarboxylate hydro-lyase (EC 4.2.1.114, 4.2.1.36, 4.2.1.79), encoded by RPN_00255.

Genes: RPN_00595, RPN_04490, RPN_01965, RPN_03575, RPN_05825, RPN_05520, RPN_07010, RPN_03660, RPN_01960, RPN_00255